A KEGG organism pathway
Organism: Francisella marina (Prokaryotes > Bacteria > other Gammaproteobacteria > Francisella) (part 2 of 2)
Genes are placed on KEGG's reference pathway by orthology. The organism may not use every step.

Further reactions:
  Demethylmenaquinol <=> Menaquinol. Demethylmenaquinol + S-Adenosyl-L-methionine <=> Menaquinol + S-Adenosyl-L-homocysteine (R09736, EC 2.1.1.163). Catalysed by demethylmenaquinone methyltransferase / 2-methoxy-6-polyprenyl-1,4-benzoquinol methylase: ubiE.
  D-Fructose 6-phosphate <=> D-Mannose 6-phosphate. D-Mannose 6-phosphate <=> D-Fructose 6-phosphate (R00772, EC 5.3.1.8). Catalysed by mannose-6-phosphate isomerase: F0R74_00435.
  D-Mannose 6-phosphate <=> D-Mannose 1-phosphate (R01818, EC 5.4.2.8). Catalysed by phosphomannomutase: F0R74_05895.
  D-Mannose 1-phosphate <=> GDP-mannose. GTP + D-Mannose 1-phosphate <=> Diphosphate + GDP-mannose (R00885, EC 2.7.7.13). Catalysed by mannose-1-phosphate guanylyltransferase: F0R74_06075.
  Indoleglycerol phosphate <=> Indole. Indoleglycerol phosphate <=> Indole + D-Glyceraldehyde 3-phosphate (R02340, EC 4.2.1.20). Catalysed by tryptophan synthase alpha chain: trpA; tryptophan synthase beta chain: trpB.
  L-Methionine <=> S-Adenosyl-L-methionine. Orthophosphate + Diphosphate + S-Adenosyl-L-methionine <=> ATP + L-Methionine + H2O (R00177, EC 2.5.1.6). Catalysed by S-adenosylmethionine synthetase: F0R74_07195.
  Fe-coproporphyrin III <=> Heme. Fe-coproporphyrin III + 2 S-Adenosyl-L-methionine <=> Heme + 2 CO2 + 2 5'-Deoxyadenosine + 2 L-Methionine (R12002, EC 1.3.98.6). Catalysed by AdoMet-dependent heme synthase: F0R74_02770.
  L-Arogenate <=> L-Phenylalanine. L-Arogenate <=> L-Phenylalanine + H2O + CO2 (R00691, EC 4.2.1.51, 4.2.1.91). Catalysed by cyclohexadienyl dehydratase: F0R74_09360; prephenate dehydratase: pheA.
  L-Lysine <=> Cadaverine. L-Lysine <=> Cadaverine + CO2 (R00462, EC 4.1.1.18). Catalysed by lysine decarboxylase: F0R74_00925.
  Cadaverine => N-Hydroxycadaverine. Cadaverine + FADH2 + Oxygen <=> N-Hydroxycadaverine + FAD + H2O (R13598, EC 1.14.13.-). Catalysed by putrescine/cadaverine/1,3-diaminopropane N-hydroxylase: F0R74_07850.
  L-Glutamate + L-Cysteine => gamma-L-Glutamyl-L-cysteine. ATP + L-Glutamate + L-Cysteine <=> ADP + Orthophosphate + gamma-L-Glutamyl-L-cysteine (R00894, EC 6.3.2.2). Catalysed by glutamate---cysteine ligase: gshA (F0R74_09820).
  trans,trans-Farnesyl diphosphate <=> di-trans,poly-cis-Undecaprenyl diphosphate. trans,trans-Farnesyl diphosphate + 8 Isopentenyl diphosphate <=> di-trans,poly-cis-Undecaprenyl diphosphate + 8 Diphosphate (R06447, EC 2.5.1.31). Catalysed by undecaprenyl diphosphate synthase: uppS (F0R74_09555).
  trans,trans-Farnesyl diphosphate <=> all-trans-Octaprenyl diphosphate. trans,trans-Farnesyl diphosphate + 5 Isopentenyl diphosphate <=> all-trans-Octaprenyl diphosphate + 5 Diphosphate (R09248, EC 2.5.1.90). Catalysed by octaprenyl-diphosphate synthase: F0R74_02955.
  Acyl-carrier protein + Malonyl-CoA <=> Malonyl-[acyl-carrier protein]. Malonyl-CoA + Acyl-carrier protein <=> CoA + Malonyl-[acyl-carrier protein] (R01626, EC 2.3.1.39). Catalysed by [acyl-carrier-protein] S-malonyltransferase: fabD (F0R74_05475).
  Acetyl-CoA <=> Malonyl-CoA. ATP + Acetyl-CoA + HCO3- <=> ADP + Orthophosphate + Malonyl-CoA (R00742, EC 6.4.1.2). Catalysed by acetyl-CoA carboxylase, biotin carboxylase subunit: accC (F0R74_01205); acetyl-CoA carboxylase carboxyl transferase subunit alpha: F0R74_06445; acetyl-CoA carboxylase carboxyl transferase subunit beta: F0R74_09795; acetyl-CoA carboxylase biotin carboxyl carrier protein: accB (F0R74_01200).
  Acetate <=> Acetyl-CoA. ATP + Acetate + CoA <=> AMP + Diphosphate + Acetyl-CoA (R00235, EC 6.2.1.1). Catalysed by acetyl-CoA synthetase: acs (F0R74_02525).
  Propanoyl-CoA + Acetyl-CoA <=> 2-Methylacetoacetyl-CoA. Propanoyl-CoA + Acetyl-CoA <=> CoA + 2-Methylacetoacetyl-CoA (R00927, EC 2.3.1.16). Catalysed by acetyl-CoA acyltransferase: F0R74_06125.
  Malonyl-CoA <=> Dodecanoyl-[acyl-carrier protein]. Malonyl-CoA + Acetyl-CoA <=> Dodecanoyl-[acyl-carrier protein] (R11671). Catalysed by 3-oxoacyl-[acyl-carrier protein] reductase: F0R74_03390, fabG (F0R74_05480), fabG (F0R74_06985); enoyl-[acyl-carrier protein] reductase I: F0R74_04895; [acyl-carrier-protein] S-malonyltransferase: fabD.
  L-Aspartate <=> Oxaloacetate. L-Aspartate + 2-Oxoglutarate <=> Oxaloacetate + L-Glutamate (R00355, EC 2.6.1.1). Catalysed by aspartate aminotransferase: F0R74_00445, F0R74_04235, F0R74_08095.
  Oxaloacetate <=> Phosphoenolpyruvate. ATP + Oxaloacetate <=> ADP + Phosphoenolpyruvate + CO2 (R00341, EC 4.1.1.49). Catalysed by phosphoenolpyruvate carboxykinase (ATP): F0R74_01105.
  Pyruvate <=> Phosphoenolpyruvate. ATP + Pyruvate <=> ADP + Phosphoenolpyruvate (R00200, EC 2.7.1.40). Catalysed by pyruvate kinase: pyk (F0R74_05435).
  Pyruvate <=> Acetyl-CoA. Pyruvate + CoA + NAD+ <=> Acetyl-CoA + CO2 + NADH + H+ (R00209, EC 1.2.1.104). Catalysed by pyruvate dehydrogenase E1 component: aceE (F0R74_06375); dihydrolipoyl dehydrogenase: lpdA; pyruvate dehydrogenase E2 component (dihydrolipoyllysine-residue acetyltransferase): aceF (F0R74_06370).
  Sinapyl alcohol <=> Syringyl lignin (R03919, EC 1.11.1.21). Catalysed by catalase-peroxidase: katG (F0R74_01555).
  L-Tyrosine <=> 3-(4-Hydroxyphenyl)pyruvate. L-Tyrosine + 2-Oxoglutarate <=> 3-(4-Hydroxyphenyl)pyruvate + L-Glutamate (R00734, EC 2.6.1.1, 2.6.1.9). Catalysed by aspartate aminotransferase: F0R74_00445, F0R74_04235, F0R74_08095; histidinol-phosphate aminotransferase: hisC.
  Coniferyl alcohol <=> Guaiacyl lignin (R02596, EC 1.11.1.21). Catalysed by catalase-peroxidase: katG.
  4-Coumaryl alcohol <=> p-Hydroxyphenyl lignin (R04007, EC 1.11.1.21). Catalysed by catalase-peroxidase: katG.
  Dimethylallyl diphosphate <=> tRNA containing 6-isopentenyladenosine. Dimethylallyl diphosphate + tRNA adenine <=> Diphosphate + tRNA containing 6-isopentenyladenosine (R01122, EC 2.5.1.75). Catalysed by tRNA dimethylallyltransferase: miaA (F0R74_02165).
  Dimethylallyl diphosphate <=> 1-Hydroxy-2-methyl-2-butenyl 4-diphosphate. Dimethylallyl diphosphate + 2 Oxidized ferredoxin + H2O <=> 1-Hydroxy-2-methyl-2-butenyl 4-diphosphate + 2 Reduced ferredoxin + 2 H+ (R08210, EC 1.17.7.4). Catalysed by 4-hydroxy-3-methylbut-2-en-1-yl diphosphate reductase: ispH.
  6-Amino-6-deoxyfutalosine <=> Dehypoxanthine futalosine. 6-Amino-6-deoxyfutalosine + H2O <=> Dehypoxanthine futalosine + Adenine (R10668, EC 3.2.2.30). Catalysed by adenosylhomocysteine/aminodeoxyfutalosine nucleosidase: F0R74_00845.
  Menaquinone <=> Menaquinol. Menaquinone + H+ + NADH <=> Menaquinol + NAD+ (R02964, EC 1.6.5.2). Catalysed by NAD(P)H dehydrogenase (quinone): wrbA (F0R74_09340).
  Phylloquinol <=> Phylloquinone. Phylloquinone + NADH + H+ <=> Phylloquinol + NAD+ (R03816, EC 1.6.5.2). Catalysed by NAD(P)H dehydrogenase (quinone): wrbA.
  2-Oxoglutarate <=> Succinyl-CoA. 2-Oxoglutarate + CoA + NAD+ <=> Succinyl-CoA + CO2 + NADH + H+ (R08549, EC 1.2.1.105). Catalysed by 2-oxoglutarate dehydrogenase E1 component: F0R74_07530; dihydrolipoyl dehydrogenase: lpdA; 2-oxoglutarate dehydrogenase E2 component (dihydrolipoamide succinyltransferase): odhB (F0R74_07525).
  L-Glutamate <=> L-Glutamyl 5-phosphate. ATP + L-Glutamate <=> ADP + L-Glutamyl 5-phosphate (R00239, EC 2.7.2.11). Catalysed by glutamate 5-kinase: proB (F0R74_09480).
  L-Glutamate <=> N-Acetyl-L-glutamate. Acetyl-CoA + L-Glutamate <=> CoA + N-Acetyl-L-glutamate (R00259, EC 2.3.1.1). Catalysed by glutamate N-acetyltransferase / amino-acid N-acetyltransferase: argJ (F0R74_09750).
  N-Acetyl-L-glutamate <=> N-Acetyl-L-glutamate 5-phosphate. ATP + N-Acetyl-L-glutamate <=> ADP + N-Acetyl-L-glutamate 5-phosphate (R02649, EC 2.7.2.8). Catalysed by acetylglutamate kinase: argB (F0R74_09745).
  L-Glutamate + L-Aspartate 4-semialdehyde <=> 2-Oxoglutarate + L-2,4-Diaminobutanoate (R06977, EC 2.6.1.76). Catalysed by diaminobutyrate-2-oxoglutarate transaminase: F0R74_07835.
  Links L-2,4-Diaminobutanoate and 1,3-Diaminopropane. L-2,4-Diaminobutanoate <=> 1,3-Diaminopropane + CO2 (R07650, EC 4.1.1.86). Catalysed by L-2,4-diaminobutyrate decarboxylase: F0R74_07840.
  Uroporphyrinogen I <=> Coproporphyrinogen I. Uroporphyrinogen I <=> Coproporphyrinogen I + 4 CO2 (R04972, EC 4.1.1.37). Catalysed by uroporphyrinogen decarboxylase: F0R74_07680.
  3-Phospho-D-glycerate <=> 3-Phospho-D-glyceroyl phosphate. ATP + 3-Phospho-D-glycerate <=> ADP + 3-Phospho-D-glyceroyl phosphate (R01512, EC 2.7.2.3). Catalysed by phosphoglycerate kinase: F0R74_05440.
  3-Phospho-D-glycerate <=> 3-Phosphonooxypyruvate. 3-Phospho-D-glycerate + NAD+ <=> 3-Phosphonooxypyruvate + NADH + H+ (R01513, EC 1.1.1.95). Catalysed by D-3-phosphoglycerate dehydrogenase / 2-oxoglutarate reductase: serA (F0R74_05040).
  L-Serine <=> Pyruvate. L-Serine <=> Pyruvate + Ammonia (R00220, EC 4.3.1.17). Catalysed by L-serine dehydratase: F0R74_01945.
  L-Serine <=> O-Phospho-L-serine. O-Phospho-L-serine + H2O <=> L-Serine + Orthophosphate (R00582, EC 3.1.3.3). Catalysed by phosphoserine phosphatase: F0R74_01895.
  O-Phospho-L-serine <=> 3-Phosphonooxypyruvate. O-Phospho-L-serine + 2-Oxoglutarate <=> 3-Phosphonooxypyruvate + L-Glutamate (R04173, EC 2.6.1.52). Catalysed by phosphoserine aminotransferase: serC (F0R74_03890).
  L-Cystathionine <=> L-Cysteine. L-Cystathionine + H2O <=> L-Cysteine + Ammonia + 2-Oxobutanoate (R01001, EC 4.4.1.1). Catalysed by cystathionine gamma-lyase: F0R74_09040.
  2-(2'-Methylthio)ethylmalic acid <=> 3-(2'-Methylthio)ethylmalic acid (R08620, EC 4.2.1.170). Catalysed by 3-isopropylmalate/(R)-2-methylmalate dehydratase large subunit: leuC.
  2-Oxo-5-methylthiopentanoic acid <=> Homomethionine. 2-Oxo-5-methylthiopentanoic acid + L-Amino acid <=> Homomethionine + 2-Oxo acid (R08622, EC 2.6.1.-). Catalysed by branched-chain amino acid aminotransferase: F0R74_08655.
  L-Homocysteine <=> L-Methionine. Betaine + L-Homocysteine <=> N,N-Dimethylglycine + L-Methionine (R02821, EC 2.1.1.5). Catalysed by betaine-homocysteine S-methyltransferase: F0R74_09025, F0R74_09035.
  2-Phospho-D-glycerate <=> Phosphoenolpyruvate. 2-Phospho-D-glycerate <=> Phosphoenolpyruvate + H2O (R00658, EC 4.2.1.11). Catalysed by enolase 1/2/3: F0R74_01485.
  2-Phospho-D-glycerate <=> 3-Phospho-D-glycerate (R01518, EC 5.4.2.12). Catalysed by 2,3-bisphosphoglycerate-independent phosphoglycerate mutase: F0R74_01695.
  Ammonia <=> L-Glutamine. L-Glutamine + H2O <=> L-Glutamate + Ammonia (R00256, EC 3.5.1.2, 6.3.5.5). Catalysed by glutaminase: glsA (F0R74_09270); carbamoyl-phosphate synthase large subunit: carB; carbamoyl-phosphate synthase small subunit: carA.
  L-Proline <=> (S)-1-Pyrroline-5-carboxylate. L-Proline + NAD+ <=> (S)-1-Pyrroline-5-carboxylate + NADH + H+ (R01248, EC 1.5.1.2). Catalysed by pyrroline-5-carboxylate reductase: F0R74_06270.
  L-Proline <=> (S)-1-Pyrroline-5-carboxylate. L-Proline + NADP+ <=> (S)-1-Pyrroline-5-carboxylate + NADPH + H+ (R01251, EC 1.5.1.2). Catalysed by pyrroline-5-carboxylate reductase: F0R74_06270.
  L-Proline <=> (S)-1-Pyrroline-5-carboxylate. L-Proline + Quinone <=> (S)-1-Pyrroline-5-carboxylate + Hydroquinone (R01253, EC 1.5.5.2). Catalysed by RHH-type transcriptional regulator, proline utilization regulon repressor / proline dehydrogenase / delta 1-pyrroline-5-carboxylate dehydrogenase: putA (F0R74_04150).
  ATP + Glycerol <=> ADP + sn-Glycerol 3-phosphate (R00847, EC 2.7.1.30). Catalysed by glycerol kinase: glpK (F0R74_07305).
  CDP-diacylglycerol <=> Phosphatidylserine. CDP-diacylglycerol + L-Serine <=> CMP + Phosphatidylserine (R01800, EC 2.7.8.8). Catalysed by CDP-diacylglycerol---serine O-phosphatidyltransferase: F0R74_00205.
  Phosphatidylserine <=> Phosphatidylethanolamine. Phosphatidylserine <=> Phosphatidylethanolamine + CO2 (R02055, EC 4.1.1.65). Catalysed by phosphatidylserine decarboxylase: psd (F0R74_00770).
  Phosphatidate <=> CDP-diacylglycerol. CTP + Phosphatidate <=> Diphosphate + CDP-diacylglycerol (R01799, EC 2.7.7.41). Catalysed by phosphatidate cytidylyltransferase: F0R74_09560.
  CDP-diacylglycerol <=> Phosphatidylcholine. CDP-diacylglycerol + Choline <=> CMP + Phosphatidylcholine (R05794, EC 2.7.8.24). Catalysed by phosphatidylcholine synthase: F0R74_06290.
  Phosphatidate <=> 1-Acyl-sn-glycerol 3-phosphate. Phosphatidate + CoA <=> 1-Acyl-sn-glycerol 3-phosphate + Acyl-CoA (R02241, EC 2.3.1.51). Catalysed by 1-acyl-sn-glycerol-3-phosphate acyltransferase: F0R74_08230, F0R74_08235.
  1,2-Diacyl-sn-glycerol <=> Phosphatidate. ATP + 1,2-Diacyl-sn-glycerol <=> ADP + Phosphatidate (R02240, EC 2.7.1.107). Catalysed by diacylglycerol kinase (ATP): F0R74_08825.
  ADP <=> ATP. ATP + NDP <=> ADP + Nucleoside triphosphate (R00331, EC 2.7.4.6). Catalysed by nucleoside-diphosphate kinase: F0R74_09790.
  L-Ornithine <=> L-Glutamate 5-semialdehyde. L-Ornithine + 2-Oxoglutarate <=> L-Glutamate 5-semialdehyde + L-Glutamate (R00667, EC 2.6.1.13). Catalysed by ornithine--oxo-acid transaminase: rocD (F0R74_09760).
  L-Glutamate 5-semialdehyde <=> L-Glutamyl 5-phosphate. L-Glutamate 5-semialdehyde + Orthophosphate + NADP+ <=> L-Glutamyl 5-phosphate + NADPH + H+ (R03313, EC 1.2.1.41). Catalysed by glutamate-5-semialdehyde dehydrogenase: F0R74_09485.
  N-Acetyl-L-glutamate 5-semialdehyde <=> N-Acetyl-L-glutamate 5-phosphate. N-Acetyl-L-glutamate 5-semialdehyde + Orthophosphate + NADP+ <=> N-Acetyl-L-glutamate 5-phosphate + NADPH + H+ (R03443, EC 1.2.1.38). Catalysed by N-acetyl-gamma-glutamyl-phosphate reductase: argC (F0R74_09755).
  L-Ornithine <=> L-Proline. L-Ornithine <=> L-Proline + Ammonia (R00671, EC 4.3.1.12). Catalysed by ornithine cyclodeaminase: F0R74_06155.
  sn-Glycerol 3-phosphate <=> Glycerone phosphate. sn-Glycerol 3-phosphate + NAD+ <=> Glycerone phosphate + NADH + H+ (R00842, EC 1.1.1.94). Catalysed by glycerol-3-phosphate dehydrogenase (NAD(P)+): F0R74_00375.
  sn-Glycerol 3-phosphate <=> Glycerone phosphate. sn-Glycerol 3-phosphate + NADP+ <=> Glycerone phosphate + NADPH + H+ (R00844, EC 1.1.1.94). Catalysed by glycerol-3-phosphate dehydrogenase (NAD(P)+): F0R74_00375.
  sn-Glycerol 3-phosphate <=> Glycerone phosphate. sn-Glycerol 3-phosphate + FAD <=> Glycerone phosphate + FADH2 (R00848, EC 1.1.5.3). Catalysed by glycerol-3-phosphate dehydrogenase: F0R74_07300.
  sn-Glycerol 3-phosphate <=> 1-Acyl-sn-glycerol 3-phosphate. Acyl phosphate + sn-Glycerol 3-phosphate <=> 1-Acyl-sn-glycerol 3-phosphate + Orthophosphate (R12241, EC 2.3.1.275). Catalysed by acyl phosphate:glycerol-3-phosphate acyltransferase: plsY (F0R74_02035).
  D-Ribulose 5-phosphate <=> D-Xylulose 5-phosphate (R01529, EC 5.1.3.1). Catalysed by ribulose-phosphate 3-epimerase: rpe (F0R74_04860).
  2-Polyprenyl-6-methoxyphenol <=> 2-Polyprenyl-6-methoxy-1,4-benzoquinone. 2-Polyprenyl-6-methoxyphenol + Oxygen <=> 2-Polyprenyl-6-methoxy-1,4-benzoquinone + H2O (R08773, EC 1.14.13.-). Catalysed by 2-octaprenyl-6-methoxyphenol hydroxylase: F0R74_04975.
  2-Polyprenyl-6-methoxy-1,4-benzoquinone <=> 2-Polyprenyl-3-methyl-6-methoxy-1,4-benzoquinone. 2-Polyprenyl-6-methoxy-1,4-benzoquinone + S-Adenosyl-L-methionine <=> 2-Polyprenyl-3-methyl-6-methoxy-1,4-benzoquinone + S-Adenosyl-L-homocysteine (R08774). Catalysed by demethylmenaquinone methyltransferase / 2-methoxy-6-polyprenyl-1,4-benzoquinol methylase: ubiE.
  2-Polyprenyl-3-methyl-6-methoxy-1,4-benzoquinone <=> 2-Polyprenyl-3-methyl-5-hydroxy-6-methoxy-1,4-benzoquinone. 2-Polyprenyl-3-methyl-6-methoxy-1,4-benzoquinone + Reduced acceptor + Oxygen <=> 2-Polyprenyl-3-methyl-5-hydroxy-6-methoxy-1,4-benzoquinone + Acceptor + H2O (R08775, EC 1.14.13.-). Catalysed by 3-demethoxyubiquinol 3-hydroxylase: coq7.
  D-Fructose 1,6-bisphosphate <=> Glycerone phosphate + D-Glyceraldehyde 3-phosphate (R01068, EC 4.1.2.13). Catalysed by fructose-bisphosphate aldolase, class II: F0R74_05430.
  D-Glyceraldehyde 3-phosphate <=> Glycerone phosphate (R01015, EC 5.3.1.1). Catalysed by triosephosphate isomerase (TIM): F0R74_07510.
  D-Glyceraldehyde 3-phosphate <=> 3-Phospho-D-glyceroyl phosphate. D-Glyceraldehyde 3-phosphate + Orthophosphate + NAD+ <=> 3-Phospho-D-glyceroyl phosphate + NADH + H+ (R01061, EC 1.2.1.12). Catalysed by glyceraldehyde 3-phosphate dehydrogenase (phosphorylating): gap (F0R74_05445).
  D-Glyceraldehyde 3-phosphate + D-Fructose 6-phosphate <=> D-Erythrose 4-phosphate + D-Xylulose 5-phosphate. D-Fructose 6-phosphate + D-Glyceraldehyde 3-phosphate <=> D-Erythrose 4-phosphate + D-Xylulose 5-phosphate (R01067, EC 2.2.1.1). Catalysed by transketolase: tkt (F0R74_05450).
  D-Glyceraldehyde 3-phosphate + Sedoheptulose 7-phosphate <=> D-Xylulose 5-phosphate + D-Ribose 5-phosphate. Sedoheptulose 7-phosphate + D-Glyceraldehyde 3-phosphate <=> D-Ribose 5-phosphate + D-Xylulose 5-phosphate (R01641, EC 2.2.1.1). Catalysed by transketolase: tkt.
  D-Ribose 5-phosphate <=> 5-Phospho-alpha-D-ribose 1-diphosphate. ATP + D-Ribose 5-phosphate <=> AMP + 5-Phospho-alpha-D-ribose 1-diphosphate (R01049, EC 2.7.6.1). Catalysed by ribose-phosphate pyrophosphokinase: F0R74_02365.
  D-Ribose 5-phosphate <=> D-Ribulose 5-phosphate (R01056, EC 5.3.1.6). Catalysed by ribose 5-phosphate isomerase A: rpiA (F0R74_04635).
  D-Glyceraldehyde 3-phosphate + Sedoheptulose 7-phosphate <=> D-Erythrose 4-phosphate + D-Fructose 6-phosphate. Sedoheptulose 7-phosphate + D-Glyceraldehyde 3-phosphate <=> D-Erythrose 4-phosphate + D-Fructose 6-phosphate (R08575, EC 2.2.1.2). Catalysed by transaldolase: tal (F0R74_02870).
  D-Fructose 6-phosphate <=> D-Fructose 1,6-bisphosphate. D-Fructose 1,6-bisphosphate + H2O <=> D-Fructose 6-phosphate + Orthophosphate (R00762, EC 3.1.3.11). Catalysed by fructose-1,6-bisphosphatase II: glpX (F0R74_09930).
  2-Oxoadipate <=> Glutaryl-CoA. 2-Oxoadipate + CoA + NAD+ <=> Glutaryl-CoA + CO2 + NADH + H+ (R01933, EC 1.2.1.-). Catalysed by dihydrolipoyl dehydrogenase: lpdA; 2-oxoglutarate dehydrogenase E2 component (dihydrolipoamide succinyltransferase): odhB.
  Indole <=> L-Tryptophan. L-Serine + Indole <=> L-Tryptophan + H2O (R00674, EC 4.2.1.20). Catalysed by tryptophan synthase alpha chain: trpA; tryptophan synthase beta chain: trpB.
  L-Arginine <=> Urea + L-Ornithine. L-Arginine + H2O <=> L-Ornithine + Urea (R00551, EC 3.5.3.1). Catalysed by arginase: F0R74_06150.
  Agmatine <=> N-Carbamoylputrescine. Agmatine + H2O <=> N-Carbamoylputrescine + Ammonia (R01416, EC 3.5.3.12). Catalysed by agmatine deiminase: F0R74_00050.
  Prephenate <=> 3-(4-Hydroxyphenyl)pyruvate. Prephenate + NAD+ <=> 3-(4-Hydroxyphenyl)pyruvate + CO2 + NADH + H+ (R01728, EC 1.3.1.12). Catalysed by chorismate mutase / prephenate dehydrogenase: tyrA.
  Isocitrate <=> Oxalosuccinate. Isocitrate + NADP+ <=> Oxalosuccinate + NADPH + H+ (R01899, EC 1.1.1.42). Catalysed by isocitrate dehydrogenase: F0R74_06100.
  Oxalosuccinate <=> 2-Oxoglutarate. Oxalosuccinate <=> 2-Oxoglutarate + CO2 (R00268, EC 1.1.1.42). Catalysed by isocitrate dehydrogenase: F0R74_06100.
  (S)-Malate <=> Fumarate. (S)-Malate <=> Fumarate + H2O (R01082, EC 4.2.1.2). Catalysed by fumarate hydratase, class I: F0R74_00125; fumarate hydratase, class II: fumC (F0R74_09505).
  D-Glucose 1-phosphate <=> alpha-D-Glucose 6-phosphate (R00959, EC 5.4.2.2). Catalysed by phosphoglucomutase: F0R74_00985.
  alpha-D-Glucose 6-phosphate <=> beta-D-Glucose 6-phosphate (R02739, EC 5.3.1.9). Catalysed by glucose-6-phosphate isomerase: F0R74_01800.
  alpha-D-Glucose 6-phosphate <=> beta-D-Fructose 6-phosphate (R02740, EC 5.3.1.9). Catalysed by glucose-6-phosphate isomerase: F0R74_01800.
  alpha-D-Glucose 6-phosphate <=> D-Fructose 6-phosphate (R13199, EC 5.3.1.9). Catalysed by glucose-6-phosphate isomerase: F0R74_01800.
  D-Glucose 1-phosphate <=> D-Glucose 6-phosphate (R08639, EC 5.4.2.2). Catalysed by phosphoglucomutase: F0R74_00985.
  D-Glucose 6-phosphate <=> D-Glucose. ATP + D-Glucose <=> ADP + D-Glucose 6-phosphate (R00299, EC 2.7.1.2). Catalysed by glucokinase: glk (F0R74_00675); glucokinase: F0R74_01465, F0R74_01470, F0R74_03570.
  D-Glucose 6-phosphate <=> D-Fructose 6-phosphate (R00771, EC 5.3.1.9). Catalysed by glucose-6-phosphate isomerase: F0R74_01800.
  1D-myo-Inositol 3-phosphate <=> myo-Inositol. 1D-myo-Inositol 3-phosphate + H2O <=> myo-Inositol + Orthophosphate (R01187, EC 3.1.3.25). Catalysed by myo-inositol-1(or 4)-monophosphatase: F0R74_05515.
  Starch <=> D-Glucose 1-phosphate. Starch + Orthophosphate <=> Amylose + D-Glucose 1-phosphate (R02111, EC 2.4.1.1). Catalysed by glycogen phosphorylase: F0R74_01000; 4-alpha-glucanotransferase: malQ (F0R74_01005); pullulanase: pulA (F0R74_00975).
  alpha,alpha-Trehalose <=> D-Glucose. alpha,alpha-Trehalose + H2O <=> 2 D-Glucose (R00010, EC 3.2.1.28). Catalysed by alpha,alpha-trehalase: F0R74_05425.
  L-Homoserine <=> O-Succinyl-L-homoserine. Succinyl-CoA + L-Homoserine <=> CoA + O-Succinyl-L-homoserine (R01777, EC 2.3.1.46). Catalysed by homoserine O-succinyltransferase/O-acetyltransferase: F0R74_00965.
  Succinate <=> Succinyl-CoA. ATP + Succinate + CoA <=> ADP + Orthophosphate + Succinyl-CoA (R00405, EC 6.2.1.5). Catalysed by succinyl-CoA synthetase alpha subunit: sucD (F0R74_01345); succinyl-CoA synthetase beta subunit: sucC (F0R74_01350).
  Succinate <=> Fumarate. Quinone + Succinate <=> Hydroquinone + Fumarate (R02164, EC 1.3.5.1). Catalysed by succinate dehydrogenase flavoprotein subunit: sdhA (F0R74_07540); succinate dehydrogenase iron-sulfur subunit: F0R74_07535; succinate dehydrogenase cytochrome b subunit: sdhC (F0R74_07550); succinate dehydrogenase membrane anchor subunit: sdhD (F0R74_07545).
  Penicillin <=> Penicilloic acid. Penicillin + H2O <=> Penicilloic acid (R06363, EC 3.5.2.6). Catalysed by beta-lactamase class A: bla (F0R74_02395), bla (F0R74_04295).
  Fe-coproporphyrin III <=> Coproporphyrin III. Fe-coproporphyrin III + 2 H+ <=> Coproporphyrin III + Fe2+ (R11329, EC 4.99.1.9). Catalysed by protoporphyrin/coproporphyrin ferrochelatase: F0R74_04115.
  Aminofructose 6-phosphate <=> Iminoerythrose 4-phosphate. Aminofructose 6-phosphate + D-Ribose 5-phosphate <=> Iminoerythrose 4-phosphate + Sedoheptulose 7-phosphate (R06590, EC 2.2.1.1). Catalysed by transketolase: tkt.
  AMP <=> ADP. ATP + AMP <=> 2 ADP (R00127, EC 2.7.4.3). Catalysed by adenylate kinase: F0R74_04205.
  IMP <=> 1-(5'-Phosphoribosyl)-5-formamido-4-imidazolecarboxamide. IMP + H2O <=> 1-(5'-Phosphoribosyl)-5-formamido-4-imidazolecarboxamide (R01127, EC 3.5.4.10). Catalysed by phosphoribosylaminoimidazolecarboxamide formyltransferase / IMP cyclohydrolase: purH (F0R74_09295).
  IMP <=> Xanthosine 5'-phosphate. IMP + NAD+ + H2O <=> Xanthosine 5'-phosphate + NADH + H+ (R01130, EC 1.1.1.205). Catalysed by IMP dehydrogenase: guaB (F0R74_01790).
  Xanthosine 5'-phosphate <=> Xanthine. Xanthosine 5'-phosphate + Diphosphate <=> Xanthine + 5-Phospho-alpha-D-ribose 1-diphosphate (R02142, EC 2.4.2.8). Catalysed by hypoxanthine phosphoribosyltransferase: hpt (F0R74_09305).
  Xanthosine <=> Xanthine. Xanthosine + Orthophosphate <=> Xanthine + alpha-D-Ribose 1-phosphate (R02297, EC 2.4.2.1). Catalysed by purine-nucleoside phosphorylase: deoD (F0R74_01825).
  L-Asparagine <=> L-Aspartate. L-Asparagine + H2O <=> L-Aspartate + Ammonia (R00485, EC 3.5.1.1). Catalysed by L-asparaginase: ansA (F0R74_02120); L-asparaginase / beta-aspartyl-peptidase: F0R74_04750.
  Ethanol <=> Acetaldehyde. Ethanol + NAD+ <=> Acetaldehyde + NADH + H+ (R00754, EC 1.1.1.1). Catalysed by S-(hydroxymethyl)glutathione dehydrogenase / alcohol dehydrogenase: F0R74_00440.
  5-Phosphoribosylamine <=> 5-Phospho-alpha-D-ribose 1-diphosphate. 5-Phosphoribosylamine + Diphosphate + L-Glutamate <=> L-Glutamine + 5-Phospho-alpha-D-ribose 1-diphosphate + H2O (R01072, EC 2.4.2.14). Catalysed by amidophosphoribosyltransferase: purF (F0R74_07945).
  L-Leucine <=> 4-Methyl-2-oxopentanoate. L-Leucine + 2-Oxoglutarate <=> 4-Methyl-2-oxopentanoate + L-Glutamate (R01090, EC 2.6.1.42). Catalysed by branched-chain amino acid aminotransferase: F0R74_08655.
  alpha-D-Glucose <=> beta-D-Glucose (R01602, EC 5.1.3.3). Catalysed by aldose 1-epimerase: F0R74_04130.
  beta-D-Glucose <=> beta-D-Glucose 6-phosphate. ATP + beta-D-Glucose <=> ADP + beta-D-Glucose 6-phosphate (R01600, EC 2.7.1.2). Catalysed by glucokinase: glk; glucokinase: F0R74_01465, F0R74_01470, F0R74_03570.
  alpha-D-Glucose <=> alpha-D-Glucose 6-phosphate. ATP + alpha-D-Glucose <=> ADP + alpha-D-Glucose 6-phosphate (R01786, EC 2.7.1.2). Catalysed by glucokinase: glk; glucokinase: F0R74_01465, F0R74_01470, F0R74_03570.
  5-Phosphoribosylamine <=> 5'-Phosphoribosylglycinamide. ATP + 5-Phosphoribosylamine + Glycine <=> ADP + Orthophosphate + 5'-Phosphoribosylglycinamide (R04144, EC 6.3.4.13). Catalysed by fusion protein PurCD: F0R74_00490.
  5'-Phosphoribosylglycinamide <=> 5'-Phosphoribosyl-N-formylglycinamide. 10-Formyltetrahydrofolate + 5'-Phosphoribosylglycinamide <=> Tetrahydrofolate + 5'-Phosphoribosyl-N-formylglycinamide (R04325, EC 2.1.2.2). Catalysed by phosphoribosylglycinamide formyltransferase 1: purN (F0R74_00495).
  2-(Formamido)-N1-(5'-phosphoribosyl)acetamidine <=> Aminoimidazole ribotide. ATP + 2-(Formamido)-N1-(5'-phosphoribosyl)acetamidine <=> ADP + Orthophosphate + Aminoimidazole ribotide (R04208, EC 6.3.3.1). Catalysed by phosphoribosylformylglycinamidine cyclo-ligase: F0R74_00485.
  Aminoimidazole ribotide <=> 5-Carboxyamino-1-(5-phospho-D-ribosyl)imidazole. ATP + Aminoimidazole ribotide + HCO3- <=> ADP + Orthophosphate + 5-Carboxyamino-1-(5-phospho-D-ribosyl)imidazole (R07404, EC 6.3.4.18). Catalysed by 5-(carboxyamino)imidazole ribonucleotide synthase: F0R74_00505.
  5-Carboxyamino-1-(5-phospho-D-ribosyl)imidazole <=> 1-(5-Phospho-D-ribosyl)-5-amino-4-imidazolecarboxylate (R07405, EC 5.4.99.18). Catalysed by 5-(carboxyamino)imidazole ribonucleotide mutase: purE (F0R74_00500).
  1-(5-Phospho-D-ribosyl)-5-amino-4-imidazolecarboxylate <=> 1-(5'-Phosphoribosyl)-5-amino-4-(N-succinocarboxamide)-imidazole. ATP + 1-(5-Phospho-D-ribosyl)-5-amino-4-imidazolecarboxylate + L-Aspartate <=> ADP + Orthophosphate + 1-(5'-Phosphoribosyl)-5-amino-4-(N-succinocarboxamide)-imidazole (R04591, EC 6.3.2.6). Catalysed by fusion protein PurCD: F0R74_00490.
  1-(5'-Phosphoribosyl)-5-amino-4-(N-succinocarboxamide)-imidazole <=> 1-(5'-Phosphoribosyl)-5-amino-4-imidazolecarboxamide. 1-(5'-Phosphoribosyl)-5-amino-4-(N-succinocarboxamide)-imidazole <=> Fumarate + 1-(5'-Phosphoribosyl)-5-amino-4-imidazolecarboxamide (R04559, EC 4.3.2.2). Catalysed by adenylosuccinate lyase: F0R74_07910.
  1-(5'-Phosphoribosyl)-5-amino-4-imidazolecarboxamide <=> 1-(5'-Phosphoribosyl)-5-formamido-4-imidazolecarboxamide. 10-Formyltetrahydrofolate + 1-(5'-Phosphoribosyl)-5-amino-4-imidazolecarboxamide <=> Tetrahydrofolate + 1-(5'-Phosphoribosyl)-5-formamido-4-imidazolecarboxamide (R04560, EC 2.1.2.3). Catalysed by phosphoribosylaminoimidazolecarboxamide formyltransferase / IMP cyclohydrolase: purH.
  5'-Phosphoribosylglycinamide <=> 5'-Phosphoribosyl-N-formylglycinamide. Formate + ATP + 5'-Phosphoribosylglycinamide <=> ADP + Orthophosphate + 5'-Phosphoribosyl-N-formylglycinamide (R06974, EC 6.3.1.21). Catalysed by phosphoribosylglycinamide formyltransferase 2: purT (F0R74_08215).
  2-Octaprenyl-6-methoxy-1,4-benzoquinone <=> 2-Octaprenyl-3-methyl-6-methoxy-1,4-benzoquinone. 2-Octaprenyl-6-methoxy-1,4-benzoquinone + S-Adenosyl-L-methionine <=> 2-Octaprenyl-3-methyl-6-methoxy-1,4-benzoquinone + S-Adenosyl-L-homocysteine (R04990). Catalysed by demethylmenaquinone methyltransferase / 2-methoxy-6-polyprenyl-1,4-benzoquinol methylase: ubiE.
  2-Octaprenyl-3-methyl-5-hydroxy-6-methoxy-1,4-benzoquinone <=> Ubiquinone-8. 2-Octaprenyl-3-methyl-5-hydroxy-6-methoxy-1,4-benzoquinone + S-Adenosyl-L-methionine <=> Ubiquinone-8 + S-Adenosyl-L-homocysteine (R05614, EC 2.1.1.64). Catalysed by 2-polyprenyl-6-hydroxyphenyl methylase / 3-demethylubiquinone-9 3-methyltransferase: ubiG.
  UDP-glucose <=> D-Glucose 1-phosphate. UTP + D-Glucose 1-phosphate <=> Diphosphate + UDP-glucose (R00289, EC 2.7.7.9). Catalysed by UTP--glucose-1-phosphate uridylyltransferase: galU (F0R74_02520).
  D-Fructose <=> D-Fructose 6-phosphate. ATP + D-Fructose <=> ADP + D-Fructose 6-phosphate (R00760, EC 2.7.1.4). Catalysed by fructokinase: F0R74_01675.
  Sucrose <=> D-Fructose. Sucrose + H2O <=> D-Fructose + D-Glucose (R00801, EC 3.2.1.20, 3.2.1.26). Catalysed by alpha-glucosidase: F0R74_03155; beta-fructofuranosidase: F0R74_08625.
  Enzyme N6-(dihydrolipoyl)lysine + NAD+ <=> Enzyme N6-(lipoyl)lysine + NADH + H+ (R07618, EC 1.8.1.4). Catalysed by dihydrolipoyl dehydrogenase: lpdA.

Other genes on the map:
  F0R74_08660: pyruvate, phosphate dikinase [K01006; EC 2.7.9.1]
  plsX (F0R74_05465): phosphate acyltransferase PlsX [K03621; EC 2.3.1.274]

The pathway described above: Biosynthesis of secondary metabolites - Francisella marina
KEGG pathway fmi01110

Modules complete in this genome:
  Valine/isoleucine biosynthesis, pyruvate => valine / 2-oxobutanoate => isoleucine (M00019)
  Cysteine biosynthesis, serine => cysteine (M00021)
  Shikimate pathway, phosphoenolpyruvate + erythrose-4P => chorismate (M00022)
  Tryptophan biosynthesis, chorismate => tryptophan (M00023)
  Histidine biosynthesis, PRPP => histidine (M00026)
  Threonine biosynthesis, aspartate => homoserine => threonine (M00018)
  Leucine biosynthesis, 2-oxoisovalerate => 2-oxoisocaproate (M00432)
  dTDP-L-Rha biosynthesis, Glc-1P => dTDP-L-Rha (M00793)
